One subsystem of Path2Models BMID000000140489, a genome-scale metabolic model of Cyclobacterium marinum (strain ATCC 25205 / DSM 745): 2 reactions and 11 genes.
The model assigns no subsystems; reactions are grouped by the KEGG pathway of their KEGG reaction, so a group may be only a fragment of its pathway. Arrows are two-way because the pipeline did not curate directions.

1. D-alanine:D-alanine ligase (ADP-forming), EC 6.3.2.4
   H(+) + D-alanyl-D-alanine + ADP + phosphate <-> 2 D-alanine zwitterion + ATP  (intracellular)
   Genes: Cycma_1436 or MetaCyc_GHDK_1445_MONOMER

2. alanine racemase, EC 5.1.1.1
   D-alanine zwitterion <-> L-alanine zwitterion  (intracellular)
   Genes: Cycma_1093 or Cycma_1700 or Cycma_4802 or MetaCyc_GHDK_907_MONOMER or MetaCyc_GHDK_1101_MONOMER or MetaCyc_GHDK_1301_MONOMER or MetaCyc_GHDK_1710_MONOMER or MetaCyc_GHDK_1912_MONOMER or MetaCyc_GHDK_4849_MONOMER

Genes: Cycma_1436, MetaCyc_GHDK_1445_MONOMER, Cycma_1093, Cycma_1700, Cycma_4802, MetaCyc_GHDK_907_MONOMER, MetaCyc_GHDK_1101_MONOMER, MetaCyc_GHDK_1301_MONOMER, MetaCyc_GHDK_1710_MONOMER, MetaCyc_GHDK_1912_MONOMER, MetaCyc_GHDK_4849_MONOMER

Subsystem: D-Alanine metabolism